# Arginine biosynthesis - Neorhizobium galegae bv. orientalis HAMBI 540
KEGG pathway ngg00220
Organism: Neorhizobium galegae bv. orientalis HAMBI 540 (Prokaryotes > Bacteria > Alphaproteobacteria > Neorhizobium)
Derived from the reference map by orthology, which does not show that the pathway is active here.
Class: Metabolism > Amino acid metabolism

Ornithine biosynthesis, glutamate => ornithine (module M00028, complete in this genome)
(1) L-Glutamate => N-Acetyl-L-glutamate. Acetyl-CoA + L-Glutamate <=> CoA + N-Acetyl-L-glutamate (R00259, EC 2.3.1.1). Catalysed by glutamate N-acetyltransferase / amino-acid N-acetyltransferase: argJ (RG540_CH03920).
(2) N-Acetyl-L-glutamate => N-Acetyl-L-glutamate 5-phosphate. ATP + N-Acetyl-L-glutamate <=> ADP + N-Acetyl-L-glutamate 5-phosphate (R02649, EC 2.7.2.8). Catalysed by acetylglutamate kinase: RG540_CH00650.
(3) N-Acetyl-L-glutamate 5-phosphate => N-Acetyl-L-glutamate 5-semialdehyde. N-Acetyl-L-glutamate 5-semialdehyde + Orthophosphate + NADP+ <=> N-Acetyl-L-glutamate 5-phosphate + NADPH + H+ (R03443, EC 1.2.1.38). Catalysed by N-acetyl-gamma-glutamyl-phosphate reductase: forM (RG540_CH11590).
(4) N-Acetyl-L-glutamate 5-semialdehyde => N-Acetylornithine. N-Acetylornithine + 2-Oxoglutarate <=> N-Acetyl-L-glutamate 5-semialdehyde + L-Glutamate (R02283, EC 2.6.1.11). Catalysed by acetylornithine/N-succinyldiaminopimelate aminotransferase: RG540_CH01170.
(5) N-Acetylornithine => L-Ornithine. N-Acetylornithine + H2O <=> Acetate + L-Ornithine (R00669, EC 3.5.1.16). Catalysed by acetylornithine deacetylase: RG540_PA04300, argE (RG540_PA07420), argE (RG540_PA08360), argE (RG540_CH38990). Alternatively: N-Acetylornithine + L-Glutamate <=> L-Ornithine + N-Acetyl-L-glutamate (R02282, EC 2.3.1.35). Catalysed by glutamate N-acetyltransferase / amino-acid N-acetyltransferase: argJ.

Arginine biosynthesis, ornithine => arginine (module M00844, complete in this genome)
(1) Carbamoyl phosphate + L-Ornithine => L-Citrulline. Carbamoyl phosphate + L-Ornithine <=> Orthophosphate + L-Citrulline (R01398, EC 2.1.3.3). Catalysed by ornithine carbamoyltransferase: RG540_CH01180.
(2) L-Citrulline + L-Aspartate => N-(L-Arginino)succinate. ATP + L-Citrulline + L-Aspartate <=> AMP + Diphosphate + N-(L-Arginino)succinate (R01954, EC 6.3.4.5). Catalysed by argininosuccinate synthase: RG540_CH37060.
(3) N-(L-Arginino)succinate => L-Arginine + Fumarate. N-(L-Arginino)succinate <=> Fumarate + L-Arginine (R01086, EC 4.3.2.1). Catalysed by argininosuccinate lyase: RG540_CH42420, RG540_CH35900.

Ornithine-ammonia cycle (module M00978, partly present)
(1) Ammonia => L-Glutamine. ATP + L-Glutamate + Ammonia <=> ADP + Orthophosphate + L-Glutamine (R00253, EC 6.3.1.2). Catalysed by glutamine synthetase: RG540_CH09270, RG540_CH18030, RG540_CH02240, RG540_CH27680, RG540_CH22250.
(2) L-Glutamine => Carbamoyl phosphate. 2 ATP + L-Glutamine + HCO3- + H2O <=> 2 ADP + Orthophosphate + L-Glutamate + Carbamoyl phosphate (R00575, EC 6.3.5.5). Catalysed by carbamoyl-phosphate synthase large subunit: RG540_CH24720; carbamoyl-phosphate synthase small subunit: RG540_CH24590.
(3) Carbamoyl phosphate => L-Citrulline. Reaction R01398 (RG540_CH01180), as in step 1 of module M00844.
(4) L-Citrulline => N-(L-Arginino)succinate. Reaction R01954 (RG540_CH37060), as in step 2 of module M00844.
(5) N-(L-Arginino)succinate => L-Arginine. Reaction R01086 (RG540_CH42420, RG540_CH35900), as in step 3 of module M00844.
(6) L-Arginine => CO2 + Ammonia. Reaction R13308. No gene is listed for this step.

Further reactions
  N-Acetyl-L-citrulline => L-Citrulline. N-Acetyl-L-citrulline + H2O <=> Acetate + L-Citrulline (R09107, EC 3.5.1.16). Catalysed by acetylornithine deacetylase: RG540_PA04300, argE.
  L-Arginine => L-Ornithine + Urea. L-Arginine + H2O <=> L-Ornithine + Urea (R00551, EC 3.5.3.1). Catalysed by arginase: RG540_PA08700.
  L-Glutamate <=> Ammonia. L-Glutamate + NAD+ + H2O <=> 2-Oxoglutarate + Ammonia + NADH + H+ (R00243, EC 1.4.1.2). Catalysed by glutamate dehydrogenase: RG540_CH40180.
  L-Glutamine => Ammonia. L-Glutamine + H2O <=> L-Glutamate + Ammonia (R00256, EC 3.5.1.2, 6.3.5.5). Catalysed by glutaminase: RG540_CH42220; carbamoyl-phosphate synthase large subunit: RG540_CH24720; carbamoyl-phosphate synthase small subunit: RG540_CH24590; phosphoribosylformylglycinamidine synthase subunit PurQ / glutaminase: RG540_CH17360.
  Urea-1-carboxylate => CO2. Urea-1-carboxylate + H2O <=> 2 CO2 + 2 Ammonia (R00005, EC 3.5.1.54). Catalysed by allophanate hydrolase: RG540_CH22600.
  Urea => Ammonia + HCO3-. Urea + 2 H2O <=> HCO3- + 2 Ammonia (R13420, EC 3.5.1.5). Catalysed by urease subunit alpha: RG540_CH27880; urease subunit beta: betA (RG540_CH27920); urease subunit gamma: RG540_CH27940.
  2-Oxoglutarate => L-Glutamate. L-Aspartate + 2-Oxoglutarate <=> Oxaloacetate + L-Glutamate (R00355, EC 2.6.1.1). Catalysed by aspartate aminotransferase: RG540_CH24910, RG540_PA02440, RG540_CH26650, RG540_CH34140.

Modules complete in this genome
  Ornithine biosynthesis, glutamate => ornithine (M00028)
  Arginine biosynthesis, ornithine => arginine (M00844)
